Pseudomonas_aeruginosa_UCBPP-PA14_SEED_model (liaochen1988/Source_code_for_Pseudomonas_Metabolomics_Paper): Starch and sucrose metabolism
Organism: Pseudomonas aeruginosa
7 reactions and 5 genes.
The model file names no subsystems; reactions are grouped by the subsystem or pathway that their identifiers have in BiGG, VMH, KEGG or MetaCyc, so a group may be only a fragment of its pathway.

reaction | equation | compartment | EC | gene rule | PMID
Maltose alpha-D-glucosylmutase | Maltose <-> TRHL | cytosol_0 | 5.4.99.16 | fig|287.6656.peg.3059 | -
alpha,alpha-Trehalose glucohydrolase | H2O + TRHL <-> 2 D-Glucose | cytosol_0 | 3.2.1.28 | fig|287.6656.peg.2787 | -
Amylomaltase (maltotetraose) | Maltose + Maltotetraose <-> D-Glucose + Maltopentaose | cytosol_0 | 2.4.1.25, 2.4.1.8, 3.2.1.20 | fig|287.6656.peg.3048 | -
Amylomaltase (maltopentaose) | Maltose + Maltopentaose <-> D-Glucose + Maltohexaose | cytosol_0 | 2.4.1.25, 2.4.1.8, 3.2.1.20 | fig|287.6656.peg.3048 | -
Amylomaltase (maltotriose) | Maltose + Amylotriose <-> D-Glucose + Maltotetraose | cytosol_0 | 2.4.1.25, 2.4.1.8, 3.2.1.20 | fig|287.6656.peg.3048 | -
cellobiose glucohydrolase | H2O + CELB -> 2 beta-D-Glucose | cytosol_0 | 3.2.1.21 | fig|287.6656.peg.3522 | -
GTP:alpha-D-glucose-1-phosphate guanylyltransferase | GTP + Glucose-1-phosphate <-> PPi + GDP-glucose | cytosol_0 | 2.7.7.34 | fig|287.6656.peg.2109 | -

Genes: fig|287.6656.peg.3048, fig|287.6656.peg.3059, fig|287.6656.peg.3522, fig|287.6656.peg.2787, fig|287.6656.peg.2109